AGORA2 Haemophilus influenzae R2866: Alanine and aspartate metabolism
Organism: Haemophilus influenzae R2866
7 reactions and 8 genes.
Reactions are grouped by the subsystem they have in other AGORA2 strains.

1. Alanine Racemase (ALAR), EC 5.1.1.1
   L-alanine <=> D-alanine  (cytoplasm)
   Genes: 262728.5.768.peg

2. D-alanine--D-alanine ligase (EC 6.3.2.4) (ALAALA)
   2 D-alanine + ATP => ADP + D-Alanyl-D-alanine + H+ + phosphate  (cytoplasm)

3. Argininosuccinate Synthase (ARGSS), EC 6.3.4.5
   L-aspartate + ATP + L-citrulline => AMP + N(omega)-(L-Arginino)succinate + H+ + Diphosphate  (cytoplasm)
   Genes: 262728.5.1160_23.peg

4. Argininosuccinate Lyase (ARGSL), EC 4.3.2.1
   N(omega)-(L-Arginino)succinate <=> L-arginine + Fumarate  (cytoplasm)
   Genes: 262728.5.21_25.peg or 262728.5.276_26.peg

5. asparagine synthetase (ASNS2), EC 6.3.1.1
   L-aspartate + ATP + Ammonium => AMP + L-asparagine + H+ + Diphosphate  (cytoplasm)
   Genes: 262728.5.1836.peg

6. L-aspartase (ASPT), EC 4.3.1.1
   L-aspartate => Fumarate + Ammonium  (cytoplasm)
   Genes: R2866_RS00220

7. Aspartate Transaminase (ASPTA), EC 2.6.1.1
   2-Oxoglutarate + L-aspartate <=> L-glutamate + Oxaloacetate  (cytoplasm)
   Genes: 262728.5.581.peg or 262728.5.723.peg